Pantothenate and CoA biosynthesis in an organism or community that the file does not name
Subsystem of W291_S157.asm1 (Gibbons-Lab/2023_cdiff_venturelli), a genome-scale metabolic model of an organism or community that the file does not name. It holds 3 reactions and 3 genes.
The model file names no subsystems; reactions are grouped by the subsystem or pathway that their identifiers have in BiGG, VMH, KEGG or MetaCyc, so a group may be only a fragment of its pathway.

reaction | equation | compartment | EC | gene rule | PMID
2-dehydropantoate formaldehyde-lyase (3-methyl-2-oxobutanoate-forming) | 2-Dehydropantoate ⇌ 3-Methyl-2-oxobutanoate + Formaldehyde | cytosol | 2.1.2.11, 4.1.2.12 | W291_S157_k141_92_59 | -
ACPPD | H2O + Holo[acp] → Apo[acp] + 2 H+ + Pantetheine 4'-phosphate | cytosol | - | W291_S157_k141_92_28 | -
HACPS | Apo[acp] + Coenzyme A → Holo[acp] + Adenosine 3',5'-bisphosphate | cytosol | - | W291_S157_k141_77_52 | -

Genes: W291_S157_k141_92_59, W291_S157_k141_92_28, W291_S157_k141_77_52